Shewanella_sediminis_HAW-EB3_SEED_model (yw595/SEED): Arginine Biosynthesis
Organism: Shewanella sediminis
7 reactions and 7 genes.

1. N2-Acetyl-L-ornithine:2-oxoglutarate aminotransferase, EC 2.6.1.11
   2-Oxoglutarate + N-Acetylornithine <=> L-Glutamate + 2-Acetamido-5-oxopentanoate  (cytosol)
   Genes: peg.851

2. N2-Acetyl-L-ornithine amidohydrolase, EC 3.5.1.16
   H2O + N-Acetylornithine <=> Acetate + Ornithine  (cytosol)
   Genes: peg.4547

3. Carbamoyl-phosphate:L-ornithine carbamoyltransferase, EC 2.1.3.3
   Ornithine + Carbamoylphosphate => Phosphate + 2 H+ + Citrulline  (cytosol)
   Genes: peg.4544

4. L-Citrulline:L-aspartate ligase (AMP-forming), EC 6.3.4.5
   ATP + L-Aspartate + Citrulline <=> PPi + AMP + L-Argininosuccinate  (cytosol)
   Genes: peg.4543

5. N-(L-Argininosuccinate) arginie-lyase, EC 4.3.2.1
   L-Argininosuccinate <=> L-Arginine + Fumarate  (cytosol)
   Genes: peg.4542

6. ATP:N-acetyl-L-glutamate 5-phosphotransferase, EC 2.7.2.8
   ATP + H+ + N-Acetyl-L-glutamate <=> ADP + n-acetylglutamyl-phosphate  (cytosol)
   Genes: peg.4545

7. N-Acetyl-L-glutamate-5-semialdehyde:NADP+ 5-oxidoreductase, EC 1.2.1.38
   NADPH + n-acetylglutamyl-phosphate => NADP + Phosphate + 2-Acetamido-5-oxopentanoate  (cytosol)
   Genes: peg.4546

Genes: peg.4542, peg.851, peg.4546, peg.4543, peg.4544, peg.4547, peg.4545